One subsystem of L_lactis_310 (DriesClose/Validation-PaRMMoSaHN), a genome-scale metabolic model of an organism or community that the file does not name: 18 reactions and 6 genes.

1. Adenosine:phosphate alpha-D-ribosyltransferase, EC 2.4.2.1
   Phosphate + Adenosine <=> Adenine + Ribose 1-phosphate  (cytosol)
   Genes: MAHDIM_05750

2. AMP:diphosphate phospho-D-ribosyltransferase, EC 2.4.2.7
   PRPP + Adenine => PPi + H+ + AMP  (cytosol)
   Genes: MAHDIM_00525 or MAHDIM_03675 or MAHDIM_08255

3. Deoxyadenosine:orthophosphate ribosyltransferase, EC 2.4.2.1
   Phosphate + Deoxyadenosine <=> Adenine + deoxyribose-1-phosphate  (cytosol)
   Genes: MAHDIM_05750

4. Deoxyguanosine:orthophosphate ribosyltransferase, EC 2.4.2.2, 2.4.2.4
   Phosphate + Deoxyguanosine <=> Guanine + deoxyribose-1-phosphate  (cytosol)
   Genes: MAHDIM_05750 or MAHDIM_07850

5. GMP:diphosphate 5-phospho-alpha-D-ribosyltransferase, EC 2.4.2.7
   PRPP + Guanine => PPi + H+ + GMP  (cytosol)
   Genes: MAHDIM_00525 or MAHDIM_03675 or MAHDIM_06525 or MAHDIM_08255

6. guanosine:phosphate alpha-D-ribosyltransferase, EC 2.4.2.1
   Phosphate + Guanosine <=> Ribose 1-phosphate + Guanine  (cytosol)
   Genes: MAHDIM_05750

7. inosine:phosphate alpha-D-ribosyltransferase, EC 2.4.2.1
   Phosphate + Inosine <=> Ribose 1-phosphate + HYXN  (cytosol)
   Genes: MAHDIM_05750

8. IMP:diphosphate phospho-D-ribosyltransferase, EC 2.4.2.8
   PRPP + HYXN => PPi + H+ + IMP  (cytosol)
   Genes: MAHDIM_00525 or MAHDIM_08255

9. Deoxyinosine:orthophosphate ribosyltransferase, EC 2.4.2.2, 2.4.2.4
   Phosphate + Deoxyinosine <=> HYXN + deoxyribose-1-phosphate  (cytosol)
   Genes: MAHDIM_05750 or MAHDIM_07850

10. deoxyuridine:orthophosphate 2-deoxy-D-ribosyltransferase, EC 2.4.2.2, 2.4.2.4
   Phosphate + Deoxyuridine <=> Uracil + deoxyribose-1-phosphate  (cytosol)
   Genes: MAHDIM_05750 or MAHDIM_07850

11. purine-nucleoside:phosphate ribosyltransferase, EC 2.4.2.1
   Phosphate + Nebularine <=> Ribose 1-phosphate + Purine  (cytosol)
   Genes: MAHDIM_05750

12. N-Ribosylnicotinamide:orthophosphate ribosyltransferase, EC 2.4.2.1
   Phosphate + N-Ribosylnicotinamide => H+ + Ribose 1-phosphate + Nicotinamide  (cytosol)
   Genes: MAHDIM_05750

13. Nicotinate D-ribonucleoside:orthophosphate ribosyltransferase, EC 2.4.2.1
   Phosphate + Nicotinate D-ribonucleoside => H+ + Ribose 1-phosphate + Niacin  (cytosol)
   Genes: MAHDIM_05750

14. Xanthosine:orthophosphate ribosyltransferase, EC 2.4.2.1
   Phosphate + Xanthosine => Ribose 1-phosphate + XAN  (cytosol)
   Genes: MAHDIM_05750

15. XMP:pyrophosphate phosphoribosyltransferase, EC 2.4.2.22
   PRPP + XAN => PPi + H+ + XMP  (cytosol)
   Genes: MAHDIM_00525 or MAHDIM_06525 or MAHDIM_08255

16. 6-thioinosine 5'-monophosphate:diphosphate phospho-D-ribosyltransferase, EC 2.4.2.8
   PRPP + Mercaptopurine <=> PPi + 6-Thioinosine 5'-monophosphate  (cytosol)
   Genes: MAHDIM_00525 or MAHDIM_08255

17. 6-methylthiopurine 5'-monophosphate ribonucleotide:diphosphate phospho-D-ribosyltransferase, EC 2.4.2.8
   PRPP + 6-Methylmercaptopurine => PPi + 6-Methylthioinosine-5'-monophosphate  (cytosol)
   Genes: MAHDIM_00525 or MAHDIM_08255

18. 6-thioguanosine monophosphate:diphosphate phospho-D-ribosyltransferase, EC 2.4.2.8
   PRPP + Thioguanine <=> PPi + 6-Thioguanosine monophosphate  (cytosol)
   Genes: MAHDIM_00525 or MAHDIM_08255

Subsystem: guanine and guanosine salvage